One subsystem of 31800 (SBRG/Pseudomonas_putida_GEMs), a genome-scale metabolic model of an organism or community that the file does not name: 145 reactions and 23 genes.
The model file names no subsystems; reactions are grouped by the subsystem or pathway that their identifiers have in BiGG, VMH, KEGG or MetaCyc, so a group may be only a fragment of its pathway.

1. 2 acyl acyl carrier protein glycerophospho glycerol acyltransferase n C160, EC 2.3.1.40
   2-Acyl-sn-glycero-3-phosphoglycerol (n-C16:0) + Palmitoyl-ACP (n-C16:0ACP) => Acyl carrier protein + Phosphatidylglycerol (dihexadecanoyl, n-C16:0)  (cytosol)
   Genes: PP_1700

2. 2 acyl acyl carrier protein glycerophospho glycerol acyltransferase n C160, EC 2.3.1.40
   2-Acyl-sn-glycero-3-phosphoglycerol (n-C16:1) + Cis-hexadec-9-enoyl-[acyl-carrier protein] (n-C16:1) => Acyl carrier protein + Phosphatidylglycerol (dihexadec-9-enoyl, n-C16:1)  (cytosol)
   Genes: PP_1700

3. cyclopropane fatty acid synthase Phosphatidylglycerol n C160, EC 2.1.1.79
   2 S-Adenosyl-L-methionine + Phosphatidylglycerol (dihexadec-9-enoyl, n-C16:1) => 2 S-Adenosyl-L-homocysteine + Cyclopropane phosphatidylglycerol (dihexadec-9,10-cyclo-anoyl, n-C16:0 cyclo) + 2 H+  (cytosol)
   Genes: PP_2734 or PP_5365

4. 2 acyl acyl carrier protein glycerophospho glycerol acyltransferase n C160, EC 2.3.1.40
   2-Acyl-sn-glycero-3-phosphoglycerol (n-C18:0) + Octadecanoyl-ACP (n-C18:0ACP) => Acyl carrier protein + Phosphatidylglycerol (dioctadecanoyl, n-C18:0)  (cytosol)
   Genes: PP_1700

5. 2 acyl acyl carrier protein glycerophospho glycerol acyltransferase n C160, EC 2.3.1.40
   2-Acyl-sn-glycero-3-phosphoglycerol (n-C18:1) + Cis-octadec-11-enoyl-[acyl-carrier protein] (n-C18:1) => Acyl carrier protein + Phosphatidylglycerol (dioctadec-11-enoyl, n-C18:1)  (cytosol)
   Genes: PP_1700

6. cyclopropane fatty acid synthase Phosphatidylglycerol n C180, EC 2.1.1.79
   2 S-Adenosyl-L-methionine + Phosphatidylglycerol (dioctadec-11-enoyl, n-C18:1) => 2 S-Adenosyl-L-homocysteine + Cyclopropane phosphatidylglycerol (dioctadec-11,12-cyclo-anoyl, n-C18:0 cyclo) + 2 H+  (cytosol)
   Genes: PP_2734
   MetaNetX MNXR96655

7. 2 acyl acyl carrier protein glycerophospho glycerol acyltransferase n C160, EC 2.3.1.40
   2-Acyl-sn-glycero-3-phosphoethanolamine (n-C16:0) + Palmitoyl-ACP (n-C16:0ACP) => Acyl carrier protein + Phosphatidylethanolamine (dihexadecanoyl, n-C16:0)  (cytosol)
   Genes: PP_1700

8. 2 acyl acyl carrier protein glycerophospho glycerol acyltransferase n C160, EC 2.3.1.40
   2-Acyl-sn-glycero-3-phosphoethanolamine (n-C16:1) + Cis-hexadec-9-enoyl-[acyl-carrier protein] (n-C16:1) => Acyl carrier protein + Phosphatidylethanolamine (dihexadec-9enoyl, n-C16:1)  (cytosol)
   Genes: PP_1700

9. cyclopropane fatty acid synthase Phosphatidylethanolamine n C160, EC 2.1.1.79
   2 S-Adenosyl-L-methionine + Phosphatidylethanolamine (dihexadec-9enoyl, n-C16:1) => 2 S-Adenosyl-L-homocysteine + Cyclopropane phosphatidylethanolamine (dihexadec-9,10-cyclo-anoyl, n-C16:0 cyclo) + 2 H+  (cytosol)
   Genes: PP_2734 or PP_5365
   MetaNetX MNXR96652

10. 2 acyl acyl carrier protein glycerophospho glycerol acyltransferase n C160, EC 2.3.1.40
   2-Acyl-sn-glycero-3-phosphoethanolamine (n-C18:0) + Octadecanoyl-ACP (n-C18:0ACP) => Acyl carrier protein + Phosphatidylethanolamine (dioctadecanoyl, n-C18:0)  (cytosol)
   Genes: PP_1700

11. 2 acyl acyl carrier protein glycerophospho glycerol acyltransferase n C160, EC 2.3.1.40
   2-Acyl-sn-glycero-3-phosphoethanolamine (n-C18:1) + Cis-octadec-11-enoyl-[acyl-carrier protein] (n-C18:1) => Acyl carrier protein + Phosphatidylethanolamine (dioctadec-11-enoyl, n-C18:1)  (cytosol)
   Genes: PP_1700

12. cyclopropane fatty acid synthase Phosphatidylethanolamine n C180, EC 2.1.1.79
   2 S-Adenosyl-L-methionine + Phosphatidylethanolamine (dioctadec-11-enoyl, n-C18:1) => 2 S-Adenosyl-L-homocysteine + Cyclopropane phosphatidylethanolamine (dioctadec-11,12-cyclo-anoyl, n-C18:0 cyclo) + 2 H+  (cytosol)
   Genes: PP_2734
   MetaNetX MNXR96654

13. acyl acyl carrier protein phosphate acyltransferase C120
   Dodecanoyl-ACP (n-C12:0ACP) + H+ + Phosphate => Acyl carrier protein + Dodecanoly-phosphate (n-C12:0)  (cytosol)
   Genes: PP_1915 and PP_1912
   MetaNetX MNXR95395

14. acyl phosphateglycerol 3 phosphate acyltransferase C120
   Dodecanoly-phosphate (n-C12:0) + Glycerol 3-phosphate => 1-dodecanoyl-sn-glycerol 3-phosphate + H+ + Phosphate  (cytosol)
   Genes: PP_0391
   MetaNetX MNXR95869

15. 1 tetradecanoyl sn glycerol 3 phosphate O acyltransferase n C120, EC 2.3.1.51
   1-dodecanoyl-sn-glycerol 3-phosphate + Dodecanoyl-ACP (n-C12:0ACP) => Acyl carrier protein + 1,2-didodecanoyl-sn-glycerol 3-phosphate  (cytosol)
   Genes: PP_1844 or PP_0058
   MetaNetX MNXR95558

16. CDP diacylglycerol synthetase n C120, EC 2.7.7.41
   CTP + H+ + 1,2-didodecanoyl-sn-glycerol 3-phosphate => CDP-1,2-didodecanoylglycerol + Diphosphate  (cytosol)
   Genes: PP_1596

17. Phosphatidylglycerol synthase n C120, EC 2.7.8.5
   CDP-1,2-didodecanoylglycerol + Glycerol 3-phosphate => CMP + H+ + Phosphatidylglycerophosphate (didodecanoyl, n-C12:0)  (cytosol)
   Genes: PP_4097
   MetaNetX MNXR102589

18. phosphatidylglycerol phosphate phosphatase n C140, EC 3.1.3.27
   H2O + Phosphatidylglycerophosphate (didodecanoyl, n-C12:0) => Phosphatidylglycerol (didodecanoyl, n-C12:0) + Phosphate  (cytosol)
   Genes: PP_0520
   MetaNetX MNXR102560

19. Phosphatidylserine syntase n C120, EC 2.7.8.8
   CDP-1,2-didodecanoylglycerol + L-Serine => CMP + H+ + Phosphatidylserine (didodecanoyl, n-C12:0)  (cytosol)
   Genes: PP_4677
   MetaNetX MNXR103266

20. Phosphatidylserine decarboxylase n C120, EC 4.1.1.65
   H+ + Phosphatidylserine (didodecanoyl, n-C12:0) => CO2 + Phosphatidylethanolamine (didodecanoyl, n-C12:0)  (cytosol)
   Genes: PP_4908
   MetaNetX MNXR103229

21. Phosphatidate phosphatase n C120, EC 3.1.3.4
   H2O + 1,2-didodecanoyl-sn-glycerol 3-phosphate => 1,2-Diacyl-sn-glycerol (didodecanoyl, n-C12:0) + Phosphate  (cytosol)
   MetaNetX MNXR102347

22. diacylglycerol kinase n C120, EC 2.7.1.107
   1,2-Diacyl-sn-glycerol (didodecanoyl, n-C12:0) + ATP => ADP + H+ + 1,2-didodecanoyl-sn-glycerol 3-phosphate  (cytosol)
   Genes: PP_1636
   MetaNetX MNXR97091

23. acyl acyl carrier protein phosphate acyltransferase C140
   H+ + Myristoyl-ACP (n-C14:0ACP) + Phosphate => Acyl carrier protein + Tetradecanoyl-phosphate (n-C14:0)  (cytosol)
   Genes: PP_1915 and PP_1912
   MetaNetX MNXR95396

24. acyl phosphateglycerol 3 phosphate acyltransferase C140
   Glycerol 3-phosphate + Tetradecanoyl-phosphate (n-C14:0) => 1-tetradecanoyl-sn-glycerol 3-phosphate + H+ + Phosphate  (cytosol)
   Genes: PP_0391
   MetaNetX MNXR95870

25. 1 tetradecanoyl sn glycerol 3 phosphate O acyltransferase n C140, EC 2.3.1.51
   1-tetradecanoyl-sn-glycerol 3-phosphate + Myristoyl-ACP (n-C14:0ACP) => Acyl carrier protein + 1,2-ditetradecanoyl-sn-glycerol 3-phosphate  (cytosol)
   Genes: PP_1844 or PP_0058
   MetaNetX MNXR95559

26. CDP diacylglycerol synthetase n C140, EC 2.7.7.41
   CTP + H+ + 1,2-ditetradecanoyl-sn-glycerol 3-phosphate => CDP-1,2-ditetradecanoylglycerol + Diphosphate  (cytosol)
   Genes: PP_1596

27. Phosphatidylglycerol synthase n C140, EC 2.7.8.5
   CDP-1,2-ditetradecanoylglycerol + Glycerol 3-phosphate => CMP + H+ + Phosphatidylglycerophosphate (ditetradecanoyl, n-C14:0)  (cytosol)
   Genes: PP_4097
   MetaNetX MNXR102590

28. phosphatidylglycerol phosphate phosphatase n C140, EC 3.1.3.27
   H2O + Phosphatidylglycerophosphate (ditetradecanoyl, n-C14:0) => Phosphatidylglycerol (ditetradecanoyl, n-C14:0) + Phosphate  (cytosol)
   Genes: PP_0520
   MetaNetX MNXR102561

29. Phosphatidylserine syntase n C140, EC 2.7.8.8
   CDP-1,2-ditetradecanoylglycerol + L-Serine => CMP + H+ + Phosphatidylserine (ditetradecanoyl, n-C14:0)  (cytosol)
   Genes: PP_4677
   MetaNetX MNXR103267

30. Phosphatidylserine decarboxylase n C140, EC 4.1.1.65
   H+ + Phosphatidylserine (ditetradecanoyl, n-C14:0) => CO2 + Phosphatidylethanolamine (ditetradecanoyl, n-C14:0)  (cytosol)
   Genes: PP_4908
   MetaNetX MNXR103230

31. Phosphatidate phosphatase n C140, EC 3.1.3.4
   H2O + 1,2-ditetradecanoyl-sn-glycerol 3-phosphate => 1,2-Diacyl-sn-glycerol (ditetradecanoyl, n-C14:0) + Phosphate  (cytosol)
   MetaNetX MNXR102348

32. diacylglycerol kinase n C140, EC 2.7.1.107
   1,2-Diacyl-sn-glycerol (ditetradecanoyl, n-C14:0) + ATP => ADP + H+ + 1,2-ditetradecanoyl-sn-glycerol 3-phosphate  (cytosol)
   Genes: PP_1636
   MetaNetX MNXR97092

33. acyl acyl carrier protein phosphate acyltransferase C141
   H+ + Phosphate + Cis-tetradec-7-enoyl-[acyl-carrier protein] (n-C14:1) => Acyl carrier protein + Tetradecanoyl-phosphate (n-C14:1)  (cytosol)
   Genes: PP_1915 and PP_1912
   MetaNetX MNXR95397

34. acyl phosphateglycerol 3 phosphate acyltransferase C141
   Glycerol 3-phosphate + Tetradecanoyl-phosphate (n-C14:1) => 1-tetradec-7-enoyl-sn-glycerol 3-phosphate + H+ + Phosphate  (cytosol)
   Genes: PP_0391
   MetaNetX MNXR95871

35. 1 tetradec 7 enoyl sn glycerol 3 phosphate O acyltransferase n C141, EC 2.3.1.51
   1-tetradec-7-enoyl-sn-glycerol 3-phosphate + Cis-tetradec-7-enoyl-[acyl-carrier protein] (n-C14:1) => Acyl carrier protein + 1,2-ditetradec-7-enoyl-sn-glycerol 3-phosphate  (cytosol)
   Genes: PP_0058 or PP_1844
   MetaNetX MNXR95560

36. CDP diacylglycerol synthetase n C141, EC 2.7.7.41
   CTP + H+ + 1,2-ditetradec-7-enoyl-sn-glycerol 3-phosphate => CDP-1,2-ditetradec-7-enoylglycerol + Diphosphate  (cytosol)
   Genes: PP_1596

37. Phosphatidylglycerol synthase n C141, EC 2.7.8.5
   CDP-1,2-ditetradec-7-enoylglycerol + Glycerol 3-phosphate => CMP + H+ + Phosphatidylglycerophosphate (ditetradec-7-enoyl, n-C14:1)  (cytosol)
   Genes: PP_4097
   MetaNetX MNXR102591

38. phosphatidylglycerol phosphate phosphatase n C141, EC 3.1.3.27
   H2O + Phosphatidylglycerophosphate (ditetradec-7-enoyl, n-C14:1) => Phosphatidylglycerol (ditetradec-7-enoyl, n-C14:1) + Phosphate  (cytosol)
   Genes: PP_0520
   MetaNetX MNXR102562

39. Phosphatidylserine syntase n C141, EC 2.7.8.8
   CDP-1,2-ditetradec-7-enoylglycerol + L-Serine => CMP + H+ + Phosphatidylserine (ditetradec-7-enoyl, n-C14:1)  (cytosol)
   Genes: PP_4677
   MetaNetX MNXR103268

40. Phosphatidylserine decarboxylase n C141, EC 4.1.1.65
   H+ + Phosphatidylserine (ditetradec-7-enoyl, n-C14:1) => CO2 + Phosphatidylethanolamine (ditetradec-7-enoyl, n-C14:1)  (cytosol)
   Genes: PP_4908
   MetaNetX MNXR103231

41. Phosphatidate phosphatase n C141, EC 3.1.3.4
   H2O + 1,2-ditetradec-7-enoyl-sn-glycerol 3-phosphate => 1,2-Diacyl-sn-glycerol (ditetradec-7-enoyl, n-C14:1) + Phosphate  (cytosol)
   MetaNetX MNXR102349

42. diacylglycerol kinase n C141, EC 2.7.1.107
   1,2-Diacyl-sn-glycerol (ditetradec-7-enoyl, n-C14:1) + ATP => ADP + H+ + 1,2-ditetradec-7-enoyl-sn-glycerol 3-phosphate  (cytosol)
   Genes: PP_1636
   MetaNetX MNXR97093

43. acyl acyl carrier protein phosphate acyltransferase C160
   H+ + Palmitoyl-ACP (n-C16:0ACP) + Phosphate => Acyl carrier protein + Hexadecanoyl-phosphate (n-C16:0)  (cytosol)
   Genes: PP_1915 and PP_1912
   MetaNetX MNXR95398

44. acyl phosphateglycerol 3 phosphate acyltransferase C160
   Glycerol 3-phosphate + Hexadecanoyl-phosphate (n-C16:0) => 1-hexadecanoyl-sn-glycerol 3-phosphate + H+ + Phosphate  (cytosol)
   Genes: PP_0391
   MetaNetX MNXR95872

45. 1 hexadecanoyl sn glycerol 3 phosphate O acyltransferase n C160, EC 2.3.1.51
   1-hexadecanoyl-sn-glycerol 3-phosphate + Palmitoyl-ACP (n-C16:0ACP) => Acyl carrier protein + 1,2-dihexadecanoyl-sn-glycerol 3-phosphate  (cytosol)
   Genes: PP_1844 or PP_0058
   MetaNetX MNXR95561

46. CDP diacylglycerol synthetase n C160, EC 2.7.7.41
   CTP + H+ + 1,2-dihexadecanoyl-sn-glycerol 3-phosphate => CDP-1,2-dihexadecanoylglycerol + Diphosphate  (cytosol)
   Genes: PP_1596

47. Phosphatidylglycerol synthase n C160, EC 2.7.8.5
   CDP-1,2-dihexadecanoylglycerol + Glycerol 3-phosphate => CMP + H+ + Phosphatidylglycerophosphate (dihexadecanoyl, n-C16:0)  (cytosol)
   Genes: PP_4097

48. phosphatidylglycerol phosphate phosphatase n C160, EC 3.1.3.27
   H2O + Phosphatidylglycerophosphate (dihexadecanoyl, n-C16:0) => Phosphatidylglycerol (dihexadecanoyl, n-C16:0) + Phosphate  (cytosol)
   Genes: PP_0520

49. Phosphatidylserine syntase n C160, EC 2.7.8.8
   CDP-1,2-dihexadecanoylglycerol + L-Serine => CMP + H+ + Phosphatidylserine (dihexadecanoyl, n-C16:0)  (cytosol)
   Genes: PP_4677

50. Phosphatidylserine decarboxylase n C160, EC 4.1.1.65
   H+ + Phosphatidylserine (dihexadecanoyl, n-C16:0) => CO2 + Phosphatidylethanolamine (dihexadecanoyl, n-C16:0)  (cytosol)
   Genes: PP_4908

51. Phosphatidate phosphatase n C160, EC 3.1.3.4
   H2O + 1,2-dihexadecanoyl-sn-glycerol 3-phosphate => 1,2-Diacyl-sn-glycerol (dihexadecanoyl, n-C16:0) + Phosphate  (cytosol)
   MetaNetX MNXR102350

52. diacylglycerol kinase n C160, EC 2.7.1.107
   1,2-Diacyl-sn-glycerol (dihexadecanoyl, n-C16:0) + ATP => ADP + H+ + 1,2-dihexadecanoyl-sn-glycerol 3-phosphate  (cytosol)
   Genes: PP_1636 or PP_2125
   MetaNetX MNXR97094

53. acyl acyl carrier protein phosphate acyltransferase C161
   H+ + Cis-hexadec-9-enoyl-[acyl-carrier protein] (n-C16:1) + Phosphate => Acyl carrier protein + Hexadecanoyl-phosphate (n-C16:1)  (cytosol)
   Genes: PP_1915 and PP_1912
   MetaNetX MNXR95399

54. acyl phosphateglycerol 3 phosphate acyltransferase C161
   Glycerol 3-phosphate + Hexadecanoyl-phosphate (n-C16:1) => 1-hexadec-9-enoyl-sn-glycerol 3-phosphate + H+ + Phosphate  (cytosol)
   Genes: PP_0391
   MetaNetX MNXR95873

55. 1 hexadec 7 enoyl sn glycerol 3 phosphate O acyltransferase n C161, EC 2.3.1.51
   1-hexadec-9-enoyl-sn-glycerol 3-phosphate + Cis-hexadec-9-enoyl-[acyl-carrier protein] (n-C16:1) => Acyl carrier protein + 1,2-dihexadec-9-enoyl-sn-glycerol 3-phosphate  (cytosol)
   Genes: PP_1844 or PP_0058
   MetaNetX MNXR95564

56. CDP diacylglycerol synthetase n C161, EC 2.7.7.41
   CTP + H+ + 1,2-dihexadec-9-enoyl-sn-glycerol 3-phosphate => CDP-1,2-dihexadec-9-enoylglycerol + Diphosphate  (cytosol)
   Genes: PP_1596

57. Phosphatidylglycerol synthase n C161, EC 2.7.8.5
   CDP-1,2-dihexadec-9-enoylglycerol + Glycerol 3-phosphate => CMP + H+ + Phosphatidylglycerophosphate (dihexadec-9-enoyl, n-C16:1)  (cytosol)
   Genes: PP_4097

58. phosphatidylglycerol phosphate phosphatase n C161, EC 3.1.3.27
   H2O + Phosphatidylglycerophosphate (dihexadec-9-enoyl, n-C16:1) => Phosphatidylglycerol (dihexadec-9-enoyl, n-C16:1) + Phosphate  (cytosol)
   Genes: PP_0520

59. Phosphatidylserine syntase n C161, EC 2.7.8.8
   CDP-1,2-dihexadec-9-enoylglycerol + L-Serine => CMP + H+ + Phosphatidylserine (dihexadec-9-enoyl, n-C16:1)  (cytosol)
   Genes: PP_4677
   MetaNetX MNXR103270

60. Phosphatidylserine decarboxylase n C161, EC 4.1.1.65
   H+ + Phosphatidylserine (dihexadec-9-enoyl, n-C16:1) => CO2 + Phosphatidylethanolamine (dihexadec-9enoyl, n-C16:1)  (cytosol)
   Genes: PP_4908
   MetaNetX MNXR103233

61. Phosphatidate phosphatase n C161, EC 3.1.3.4
   H2O + 1,2-dihexadec-9-enoyl-sn-glycerol 3-phosphate => 1,2-Diacyl-sn-glycerol (dihexadec-9-enoyl, n-C16:1) + Phosphate  (cytosol)
   MetaNetX MNXR102353

62. diacylglycerol kinase n C161, EC 2.7.1.107
   1,2-Diacyl-sn-glycerol (dihexadec-9-enoyl, n-C16:1) + ATP => ADP + H+ + 1,2-dihexadec-9-enoyl-sn-glycerol 3-phosphate  (cytosol)
   Genes: PP_1636
   MetaNetX MNXR97097

63. acyl acyl carrier protein phosphate acyltransferase C180
   H+ + Octadecanoyl-ACP (n-C18:0ACP) + Phosphate => Acyl carrier protein + Octadecanoyl-phosphate (n-C18:0)  (cytosol)
   Genes: PP_1915 and PP_1912
   MetaNetX MNXR95400

64. acyl phosphateglycerol 3 phosphate acyltransferase C180
   Glycerol 3-phosphate + Octadecanoyl-phosphate (n-C18:0) => 1-octadecanoyl-sn-glycerol 3-phosphate + H+ + Phosphate  (cytosol)
   Genes: PP_0391
   MetaNetX MNXR95874

65. 1 octadecanoyl sn glycerol 3 phosphate O acyltransferase n C180, EC 2.3.1.51
   1-octadecanoyl-sn-glycerol 3-phosphate + Octadecanoyl-ACP (n-C18:0ACP) => Acyl carrier protein + 1,2-dioctadecanoyl-sn-glycerol 3-phosphate  (cytosol)
   Genes: PP_1844 or PP_0058
   MetaNetX MNXR95565

66. CDP diacylglycerol synthetase n C180, EC 2.7.7.41
   CTP + H+ + 1,2-dioctadecanoyl-sn-glycerol 3-phosphate => CDP-1,2-dioctadecanoylglycerol + Diphosphate  (cytosol)
   Genes: PP_1596

67. Phosphatidylglycerol synthase n C180, EC 2.7.8.5
   CDP-1,2-dioctadecanoylglycerol + Glycerol 3-phosphate => CMP + H+ + Phosphatidylglycerophosphate (dioctadecanoyl, n-C18:0)  (cytosol)
   Genes: PP_4097

68. phosphatidylglycerol phosphate phosphatase n C180, EC 3.1.3.27
   H2O + Phosphatidylglycerophosphate (dioctadecanoyl, n-C18:0) => Phosphatidylglycerol (dioctadecanoyl, n-C18:0) + Phosphate  (cytosol)
   Genes: PP_0520

69. Phosphatidylserine syntase n C180, EC 2.7.8.8
   CDP-1,2-dioctadecanoylglycerol + L-Serine => CMP + H+ + Phosphatidylserine (dioctadecanoyl, n-C18:0)  (cytosol)
   Genes: PP_4677

70. Phosphatidylserine decarboxylase n C180, EC 4.1.1.65
   H+ + Phosphatidylserine (dioctadecanoyl, n-C18:0) => CO2 + Phosphatidylethanolamine (dioctadecanoyl, n-C18:0)  (cytosol)
   Genes: PP_4908
   MetaNetX MNXR103025

71. Phosphatidate phosphatase n C180, EC 3.1.3.4
   H2O + 1,2-dioctadecanoyl-sn-glycerol 3-phosphate => 1,2-Diacyl-sn-glycerol (dioctadecanoyl, n-C18:0) + Phosphate  (cytosol)
   MetaNetX MNXR102354

72. diacylglycerol kinase n C180, EC 2.7.1.107
   1,2-Diacyl-sn-glycerol (dioctadecanoyl, n-C18:0) + ATP => ADP + H+ + 1,2-dioctadecanoyl-sn-glycerol 3-phosphate  (cytosol)
   Genes: PP_1636
   MetaNetX MNXR97098

73. acyl acyl carrier protein phosphate acyltransferase C181
   H+ + Cis-octadec-11-enoyl-[acyl-carrier protein] (n-C18:1) + Phosphate => Acyl carrier protein + Octadecanoyl-phosphate (n-C18:1)  (cytosol)
   Genes: PP_1915 and PP_1912
   MetaNetX MNXR95401

74. acyl phosphateglycerol 3 phosphate acyltransferase C181
   Glycerol 3-phosphate + Octadecanoyl-phosphate (n-C18:1) => 1-octadec-11-enoyl-sn-glycerol 3-phosphate + H+ + Phosphate  (cytosol)
   Genes: PP_0391
   MetaNetX MNXR95875

75. 1 octadec 7 enoyl sn glycerol 3 phosphate O acyltransferase n C181, EC 2.3.1.51
   1-octadec-11-enoyl-sn-glycerol 3-phosphate + Cis-octadec-11-enoyl-[acyl-carrier protein] (n-C18:1) => Acyl carrier protein + 1,2-dioctadec-11-enoyl-sn-glycerol 3-phosphate  (cytosol)
   Genes: PP_1844 or PP_0058
   MetaNetX MNXR95567

76. CDP diacylglycerol synthetase n C181, EC 2.7.7.41
   CTP + H+ + 1,2-dioctadec-11-enoyl-sn-glycerol 3-phosphate => CDP-1,2-dioctadec-11-enoylglycerol + Diphosphate  (cytosol)
   Genes: PP_1596
   MetaNetX MNXR97162

77. Phosphatidylglycerol synthase n C181, EC 2.7.8.5
   CDP-1,2-dioctadec-11-enoylglycerol + Glycerol 3-phosphate => CMP + H+ + Phosphatidylglycerophosphate (dioctadec-11-enoyl, n-C18:1)  (cytosol)
   Genes: PP_4097
   MetaNetX MNXR102596

78. phosphatidylglycerol phosphate phosphatase n C181, EC 3.1.3.27
   H2O + Phosphatidylglycerophosphate (dioctadec-11-enoyl, n-C18:1) => Phosphatidylglycerol (dioctadec-11-enoyl, n-C18:1) + Phosphate  (cytosol)
   Genes: PP_0520
   MetaNetX MNXR102567

79. Phosphatidylserine syntase n C181, EC 2.7.8.8
   CDP-1,2-dioctadec-11-enoylglycerol + L-Serine => CMP + H+ + Phosphatidylserine (dioctadec-11-enoyl, n-C18:1)  (cytosol)
   Genes: PP_4677 or 31800_02631
   MetaNetX MNXR103272

80. Phosphatidylserine decarboxylase n C181, EC 4.1.1.65
   H+ + Phosphatidylserine (dioctadec-11-enoyl, n-C18:1) => CO2 + Phosphatidylethanolamine (dioctadec-11-enoyl, n-C18:1)  (cytosol)
   Genes: PP_4908
   MetaNetX MNXR103029

81. Phosphatidate phosphatase n C181, EC 3.1.3.4
   H2O + 1,2-dioctadec-11-enoyl-sn-glycerol 3-phosphate => 1,2-Diacyl-sn-glycerol (dioctadec-11-enoyl, n-C18:1) + Phosphate  (cytosol)
   MetaNetX MNXR102356

82. diacylglycerol kinase n C181, EC 2.7.1.107
   1,2-Diacyl-sn-glycerol (dioctadec-11-enoyl, n-C18:1) + ATP => ADP + H+ + 1,2-dioctadec-11-enoyl-sn-glycerol 3-phosphate  (cytosol)
   Genes: PP_1636
   MetaNetX MNXR97100

83. apolipoprotein N acyltransferase phosphatidylethanolamine periplasm
   Applipoprotein + Phosphatidylethanolamine (dihexadecanoyl, n-C16:0) => 2-Acyl-sn-glycero-3-phosphoethanolamine (n-C16:0) + Lipoprotein  (compartment p)
   Genes: PP_4790 and PP_5226
   MetaNetX MNXR95783

84. apolipoprotein N acyltransferase phosphatidylethanolamine periplasm
   Applipoprotein + Phosphatidylethanolamine (dihexadec-9enoyl, n-C16:1) => 2-Acyl-sn-glycero-3-phosphoethanolamine (n-C16:1) + Lipoprotein acylated C161  (compartment p)
   Genes: PP_4790 and PP_5226

85. apolipoprotein N acyltransferase phosphatidylethanolamine periplasm
   Applipoprotein + Phosphatidylethanolamine (dioctadecanoyl, n-C18:0) => 2-Acyl-sn-glycero-3-phosphoethanolamine (n-C18:0) + Lipoprotein acylated C180  (compartment p)
   Genes: PP_4790 and PP_5226

86. apolipoprotein N acyltransferase phosphatidylethanolamine periplasm
   Applipoprotein + Phosphatidylethanolamine (dioctadec-11-enoyl, n-C18:1) => 2-Acyl-sn-glycero-3-phosphoethanolamine (n-C18:1) + Lipoprotein acylated C181  (compartment p)
   Genes: PP_4790 and PP_5226

87. Glycerophosphodiester phosphodiesterase Glycerophosphoethanolamine, EC 3.1.4.46
   Sn-Glycero-3-phosphoethanolamine + H2O => Ethanolamine + Glycerol 3-phosphate + H+  (cytosol)
   Genes: PP_2152

88. glycerol 3 phosphate acyltransferase C120, EC 2.3.1.15
   Dodecanoyl-ACP (n-C12:0ACP) + Glycerol 3-phosphate => 1-dodecanoyl-sn-glycerol 3-phosphate + Acyl carrier protein  (cytosol)
   Genes: PP_1520
   MetaNetX MNXR95869

89. glycerol 3 phosphate acyltransferase C140, EC 2.3.1.15
   Glycerol 3-phosphate + Myristoyl-ACP (n-C14:0ACP) => 1-tetradecanoyl-sn-glycerol 3-phosphate + Acyl carrier protein  (cytosol)
   Genes: PP_1520
   MetaNetX MNXR95870

90. glycerol 3 phosphate acyltransferase C141, EC 2.3.1.15
   Glycerol 3-phosphate + Cis-tetradec-7-enoyl-[acyl-carrier protein] (n-C14:1) => 1-tetradec-7-enoyl-sn-glycerol 3-phosphate + Acyl carrier protein  (cytosol)
   Genes: PP_1520
   MetaNetX MNXR95871

91. glycerol 3 phosphate acyltransferase C160, EC 2.3.1.15
   Glycerol 3-phosphate + Palmitoyl-ACP (n-C16:0ACP) => 1-hexadecanoyl-sn-glycerol 3-phosphate + Acyl carrier protein  (cytosol)
   Genes: PP_1520
   MetaNetX MNXR95872

92. glycerol 3 phosphate acyltransferase C161, EC 2.3.1.15
   Glycerol 3-phosphate + Cis-hexadec-9-enoyl-[acyl-carrier protein] (n-C16:1) => 1-hexadec-9-enoyl-sn-glycerol 3-phosphate + Acyl carrier protein  (cytosol)
   Genes: PP_1520
   MetaNetX MNXR95873

93. glycerol 3 phosphate acyltransferase C180, EC 2.3.1.15
   Glycerol 3-phosphate + Octadecanoyl-ACP (n-C18:0ACP) => 1-octadecanoyl-sn-glycerol 3-phosphate + Acyl carrier protein  (cytosol)
   Genes: PP_1520
   MetaNetX MNXR95874

94. glycerol 3 phosphate acyltransferase C181, EC 2.3.1.15
   Glycerol 3-phosphate + Cis-octadec-11-enoyl-[acyl-carrier protein] (n-C18:1) => 1-octadec-11-enoyl-sn-glycerol 3-phosphate + Acyl carrier protein  (cytosol)
   Genes: PP_1520
   MetaNetX MNXR95875

95. Glycerophosphodiester phosphodiesterase Glycerophosphoglycerol, EC 3.1.4.46
   Glycerophosphoglycerol + H2O => Glycerol 3-phosphate + Glycerol + H+  (cytosol)
   Genes: PP_2152

96. phosphatidylglycerol phosphate phosphatase periplasm n C140, EC 3.1.3.27
   H2O + Phosphatidylglycerophosphate (didodecanoyl, n-C12:0) => Phosphatidylglycerol (didodecanoyl, n-C12:0) + Phosphate  (compartment p)
   Genes: PP_0520

97. cardiolipin synthase periplasmic n C120
   2 Phosphatidylglycerol (didodecanoyl, n-C12:0) <=> Cardiolipin (tetradodecanoyl, n-C12:0) + Glycerol  (compartment p)
   Genes: PP_5364

98. cardiolipin hydrolase periplasm n C120
   Cardiolipin (tetradodecanoyl, n-C12:0) + H2O => H+ + 1,2-didodecanoyl-sn-glycerol 3-phosphate + Phosphatidylglycerol (didodecanoyl, n-C12:0)  (compartment p)
   MetaNetX MNXR96774

99. cardiolipin synthase periplasmic n C140
   2 Phosphatidylglycerol (ditetradecanoyl, n-C14:0) <=> Cardiolipin (tetratetradecanoyl, n-C14:0) + Glycerol  (compartment p)
   Genes: PP_5364

100. cardiolipin hydrolase periplasm n C140
   Cardiolipin (tetratetradecanoyl, n-C14:0) + H2O => H+ + 1,2-ditetradecanoyl-sn-glycerol 3-phosphate + Phosphatidylglycerol (ditetradecanoyl, n-C14:0)  (compartment p)
   MetaNetX MNXR96775

101. cardiolipin synthase periplasmic n C141
   2 Phosphatidylglycerol (ditetradec-7-enoyl, n-C14:1) <=> Cardiolipin (tetratetradec-7-enoyl, n-C14:1) + Glycerol  (compartment p)
   Genes: PP_5364
   MetaNetX MNXR96783

102. cardiolipin hydrolase periplasm n C141
   Cardiolipin (tetratetradec-7-enoyl, n-C14:1) + H2O => H+ + 1,2-ditetradec-7-enoyl-sn-glycerol 3-phosphate + Phosphatidylglycerol (ditetradec-7-enoyl, n-C14:1)  (compartment p)
   MetaNetX MNXR96776

103. cardiolipin synthase periplasmic n C160
   2 Phosphatidylglycerol (dihexadecanoyl, n-C16:0) <=> Cardiolipin (tetrahexadecanoyl, n-C16:0) + Glycerol  (compartment p)
   Genes: PP_5364

104. cardiolipin hydrolase periplasm n C160
   Cardiolipin (tetrahexadecanoyl, n-C16:0) + H2O => H+ + 1,2-dihexadecanoyl-sn-glycerol 3-phosphate + Phosphatidylglycerol (dihexadecanoyl, n-C16:0)  (compartment p)

105. apolipoprotein N acyltransferase phosphatidylglycerol periplasm
   Applipoprotein + Phosphatidylglycerol (dihexadecanoyl, n-C16:0) => 2-Acyl-sn-glycero-3-phosphoglycerol (n-C16:0) + Lipoprotein  (compartment p)
   Genes: PP_4790 and PP_5226
   MetaNetX MNXR95784

106. Phospholipase A1 phosphatidylglycerol n C160 periplasm, EC 3.1.1.32
   H2O + Phosphatidylglycerol (dihexadecanoyl, n-C16:0) => 2-Acyl-sn-glycero-3-phosphoglycerol (n-C16:0) + H+ + Hexadecanoate (n-C16:0)  (compartment p)
   MetaNetX MNXR102984

107. Phospholipase A2 phosphatidylglycerol n C160 periplasm, EC 3.1.1.4
   H2O + Phosphatidylglycerol (dihexadecanoyl, n-C16:0) => 1-Acyl-sn-glycero-3-phosphoglycerol (n-C16:0) + H+ + Hexadecanoate (n-C16:0)  (compartment p)
   MetaNetX MNXR103006

108. Lysophospholipase L1 2 acylglycerophosphoglycerol n C160 periplasm, EC 3.1.1.5
   1-Acyl-sn-glycero-3-phosphoglycerol (n-C16:0) + H2O => Glycerophosphoglycerol + H+ + Hexadecanoate (n-C16:0)  (compartment p)
   Genes: PP_2318
   MetaNetX MNXR101158

109. cardiolipin synthase periplasmic n C161
   2 Phosphatidylglycerol (dihexadec-9-enoyl, n-C16:1) <=> Cardiolipin (tetrahexadec-9-enoyl, n-C16:1) + Glycerol  (compartment p)
   Genes: PP_5364

110. cardiolipin hydrolase periplasm n C161
   Cardiolipin (tetrahexadec-9-enoyl, n-C16:1) + H2O => H+ + 1,2-dihexadec-9-enoyl-sn-glycerol 3-phosphate + Phosphatidylglycerol (dihexadec-9-enoyl, n-C16:1)  (compartment p)
   MetaNetX MNXR96778

111. apolipoprotein N acyltransferase phosphatidylglycerol periplasm
   Applipoprotein + Phosphatidylglycerol (dihexadec-9-enoyl, n-C16:1) => 2-Acyl-sn-glycero-3-phosphoglycerol (n-C16:1) + Lipoprotein acylated C161  (compartment p)
   Genes: PP_4790 and PP_5226

112. Phospholipase A1 phosphatidylglycerol n C161 periplasm, EC 3.1.1.32
   H2O + Phosphatidylglycerol (dihexadec-9-enoyl, n-C16:1) => 2-Acyl-sn-glycero-3-phosphoglycerol (n-C16:1) + H+ + Hexadecenoate (n-C16:1)  (compartment p)
   MetaNetX MNXR102985

113. Phospholipase A2 phosphatidylglycerol n C161 periplasm, EC 3.1.1.4
   H2O + Phosphatidylglycerol (dihexadec-9-enoyl, n-C16:1) => 1-Acyl-sn-glycero-3-phosphoglycerol (n-C16:1) + H+ + Hexadecenoate (n-C16:1)  (compartment p)
   MetaNetX MNXR103007

114. Lysophospholipase L1 2 acylglycerophosphoglycerol n C161 periplasm, EC 3.1.1.5
   1-Acyl-sn-glycero-3-phosphoglycerol (n-C16:1) + H2O => Glycerophosphoglycerol + H+ + Hexadecenoate (n-C16:1)  (compartment p)
   Genes: PP_2318
   MetaNetX MNXR101159

115. cardiolipin synthase periplasmic n C180
   2 Phosphatidylglycerol (dioctadecanoyl, n-C18:0) <=> Cardiolipin (tetraoctadecanoyl, n-C18:0) + Glycerol  (compartment p)
   Genes: PP_5364

116. cardiolipin hydrolase periplasm n C180
   Cardiolipin (tetraoctadecanoyl, n-C18:0) + H2O => H+ + 1,2-dioctadecanoyl-sn-glycerol 3-phosphate + Phosphatidylglycerol (dioctadecanoyl, n-C18:0)  (compartment p)
   MetaNetX MNXR96779

117. apolipoprotein N acyltransferase phosphatidylglycerol periplasm
   Applipoprotein + Phosphatidylglycerol (dioctadecanoyl, n-C18:0) => 2-Acyl-sn-glycero-3-phosphoglycerol (n-C18:0) + Lipoprotein acylated C180  (compartment p)
   Genes: PP_4790 and PP_5226

118. Phospholipase A1 phosphatidylglycerol n C180 periplasm, EC 3.1.1.32
   H2O + Phosphatidylglycerol (dioctadecanoyl, n-C18:0) => 2-Acyl-sn-glycero-3-phosphoglycerol (n-C18:0) + H+ + Octadecanoate (n-C18:0)  (compartment p)
   MetaNetX MNXR102986

119. Phospholipase A2 phosphatidylglycerol n C180 periplasm, EC 3.1.1.4
   H2O + Phosphatidylglycerol (dioctadecanoyl, n-C18:0) => 1-Acyl-sn-glycero-3-phosphoglycerol (n-C18:0) + H+ + Octadecanoate (n-C18:0)  (compartment p)
   MetaNetX MNXR103008

120. Lysophospholipase L1 2 acylglycerophosphoglycerol n C180 periplasm, EC 3.1.1.5
   1-Acyl-sn-glycero-3-phosphoglycerol (n-C18:0) + H2O => Glycerophosphoglycerol + H+ + Octadecanoate (n-C18:0)  (compartment p)
   Genes: PP_2318
   MetaNetX MNXR101160

121. cardiolipin synthase periplasmic n C181
   2 Phosphatidylglycerol (dioctadec-11-enoyl, n-C18:1) <=> Cardiolipin (tetraoctadec-11-enoyl, n-C18:1) + Glycerol  (compartment p)
   Genes: PP_5364

122. cardiolipin hydrolase periplasm n C181
   Cardiolipin (tetraoctadec-11-enoyl, n-C18:1) + H2O => H+ + 1,2-dioctadec-11-enoyl-sn-glycerol 3-phosphate + Phosphatidylglycerol (dioctadec-11-enoyl, n-C18:1)  (compartment p)
   MetaNetX MNXR96780

123. apolipoprotein N acyltransferase phosphatidylglycerol periplasm
   Applipoprotein + Phosphatidylglycerol (dioctadec-11-enoyl, n-C18:1) => 2-Acyl-sn-glycero-3-phosphoglycerol (n-C18:1) + Lipoprotein acylated C181  (compartment p)
   Genes: PP_4790 and PP_5226

124. Phospholipase A1 phosphatidylglycerol n C181 periplasm, EC 3.1.1.32
   H2O + Phosphatidylglycerol (dioctadec-11-enoyl, n-C18:1) => 2-Acyl-sn-glycero-3-phosphoglycerol (n-C18:1) + H+ + Vaccenic acid  (compartment p)

125. Phospholipase A2 phosphatidylglycerol n C181 periplasm, EC 3.1.1.4
   H2O + Phosphatidylglycerol (dioctadec-11-enoyl, n-C18:1) => 1-Acyl-sn-glycero-3-phosphoglycerol (n-C18:1) + H+ + Vaccenic acid  (compartment p)

126. Lysophospholipase L1 2 acylglycerophosphoglycerol n C181 periplasm, EC 3.1.1.5
   1-Acyl-sn-glycero-3-phosphoglycerol (n-C18:1) + H2O => Glycerophosphoglycerol + H+ + Vaccenic acid  (compartment p)
   Genes: PP_2318

127. phosphatidylglycerol phosphate phosphatase periplasm n C140, EC 3.1.3.27
   H2O + Phosphatidylglycerophosphate (ditetradecanoyl, n-C14:0) => Phosphatidylglycerol (ditetradecanoyl, n-C14:0) + Phosphate  (compartment p)
   Genes: PP_0520

128. phosphatidylglycerol phosphate phosphatase periplasm n C141, EC 3.1.3.27
   H2O + Phosphatidylglycerophosphate (ditetradec-7-enoyl, n-C14:1) => Phosphatidylglycerol (ditetradec-7-enoyl, n-C14:1) + Phosphate  (compartment p)
   Genes: PP_0520

129. phosphatidylglycerol phosphate phosphatase periplasm n C160, EC 3.1.3.27
   H2O + Phosphatidylglycerophosphate (dihexadecanoyl, n-C16:0) => Phosphatidylglycerol (dihexadecanoyl, n-C16:0) + Phosphate  (compartment p)
   Genes: PP_0520

130. phosphatidylglycerol phosphate phosphatase periplasm n C161, EC 3.1.3.27
   H2O + Phosphatidylglycerophosphate (dihexadec-9-enoyl, n-C16:1) => Phosphatidylglycerol (dihexadec-9-enoyl, n-C16:1) + Phosphate  (compartment p)
   Genes: PP_0520

131. phosphatidylglycerol phosphate phosphatase periplasm n C180, EC 3.1.3.27
   H2O + Phosphatidylglycerophosphate (dioctadecanoyl, n-C18:0) => Phosphatidylglycerol (dioctadecanoyl, n-C18:0) + Phosphate  (compartment p)
   Genes: PP_0520

132. phosphatidylglycerol phosphate phosphatase periplasm n C181, EC 3.1.3.27
   H2O + Phosphatidylglycerophosphate (dioctadec-11-enoyl, n-C18:1) => Phosphatidylglycerol (dioctadec-11-enoyl, n-C18:1) + Phosphate  (compartment p)
   Genes: PP_0520

133. Phospholipase A1 phosphatidylethanolamine n C160 periplasm, EC 3.1.1.32
   H2O + Phosphatidylethanolamine (dihexadecanoyl, n-C16:0) => 2-Acyl-sn-glycero-3-phosphoethanolamine (n-C16:0) + H+ + Hexadecanoate (n-C16:0)  (compartment p)

134. Phospholipase A1 phosphatidylethanolamine n C161 periplasm, EC 3.1.1.32
   H2O + Phosphatidylethanolamine (dihexadec-9enoyl, n-C16:1) => 2-Acyl-sn-glycero-3-phosphoethanolamine (n-C16:1) + H+ + Hexadecenoate (n-C16:1)  (compartment p)
   MetaNetX MNXR102978

135. Phospholipase A1 phosphatidylethanolamine n C180 periplasm, EC 3.1.1.32
   H2O + Phosphatidylethanolamine (dioctadecanoyl, n-C18:0) => 2-Acyl-sn-glycero-3-phosphoethanolamine (n-C18:0) + H+ + Octadecanoate (n-C18:0)  (compartment p)

136. Phospholipase A1 phosphatidylethanolamine n C181 periplasm, EC 3.1.1.32
   H2O + Phosphatidylethanolamine (dioctadec-11-enoyl, n-C18:1) => 2-Acyl-sn-glycero-3-phosphoethanolamine (n-C18:1) + H+ + Vaccenic acid  (compartment p)

137. Phospholipase A2 phosphatidylethanolamine n C160 periplasm, EC 3.1.1.4
   H2O + Phosphatidylethanolamine (dihexadecanoyl, n-C16:0) => 1-Acyl-sn-glycero-3-phosphoethanolamine (n-C16:0) + H+ + Hexadecanoate (n-C16:0)  (compartment p)
   MetaNetX MNXR102999

138. Lysophospholipase L1 2 acylglycerophosphoethanolamine n C160 periplasm, EC 3.1.1.5
   1-Acyl-sn-glycero-3-phosphoethanolamine (n-C16:0) + H2O => Sn-Glycero-3-phosphoethanolamine + H+ + Hexadecanoate (n-C16:0)  (compartment p)
   Genes: PP_2318

139. Phospholipase A2 phosphatidylethanolamine n C161 periplasm, EC 3.1.1.4
   H2O + Phosphatidylethanolamine (dihexadec-9enoyl, n-C16:1) => 1-Acyl-sn-glycero-3-phosphoethanolamine (n-C16:1) + H+ + Hexadecenoate (n-C16:1)  (compartment p)
   MetaNetX MNXR103000

140. Lysophospholipase L1 2 acylglycerophosphoethanolamine n C161 periplasm, EC 3.1.1.5
   1-Acyl-sn-glycero-3-phosphoethanolamine (n-C16:1) + H2O => Sn-Glycero-3-phosphoethanolamine + H+ + Hexadecenoate (n-C16:1)  (compartment p)
   Genes: PP_2318
   MetaNetX MNXR101152

141. Phospholipase A2 phosphatidylethanolamine n C180 periplasm, EC 3.1.1.4
   H2O + Phosphatidylethanolamine (dioctadecanoyl, n-C18:0) => 1-Acyl-sn-glycero-3-phosphoethanolamine (n-C18:0) + H+ + Octadecanoate (n-C18:0)  (compartment p)
   MetaNetX MNXR103001

142. Lysophospholipase L1 2 acylglycerophosphoethanolamine n C180 periplasm, EC 3.1.1.5
   1-Acyl-sn-glycero-3-phosphoethanolamine (n-C18:0) + H2O => Sn-Glycero-3-phosphoethanolamine + H+ + Octadecanoate (n-C18:0)  (compartment p)
   Genes: PP_2318
   MetaNetX MNXR101153

143. Phospholipase A2 phosphatidylethanolamine n C181 periplasm, EC 3.1.1.4
   H2O + Phosphatidylethanolamine (dioctadec-11-enoyl, n-C18:1) => 1-Acyl-sn-glycero-3-phosphoethanolamine (n-C18:1) + H+ + Vaccenic acid  (compartment p)

144. Lysophospholipase L1 2 acylglycerophosphoethanolamine n C181 periplasm, EC 3.1.1.5
   1-Acyl-sn-glycero-3-phosphoethanolamine (n-C18:1) + H2O => Sn-Glycero-3-phosphoethanolamine + H+ + Vaccenic acid  (compartment p)
   Genes: PP_2318

145. Glycerol-3-phosphate dehydrogenase (NAD), EC 1.1.1.8, 1.1.1.94
   Dihydroxyacetone phosphate + H+ + NADH => Glycerol 3-phosphate + NAD+  (chloroplast)
   Genes: 12633_04036
   Rhea http://identifiers.org/rhea/11092, http://identifiers.org/rhea/11093

Genes: PP_1700, PP_1915, PP_1912, PP_1844, PP_0058, PP_4790, PP_5226, PP_0391, PP_2734, PP_5365, PP_5364, PP_1636, PP_2125, PP_1596, PP_1520, PP_2152, PP_2318, PP_0520, PP_4097, PP_4908, PP_4677, 31800_02631, 12633_04036

Subsystem: Glycerophospholipid metabolism